A KEGG organism pathway
Organism: Streptomyces ambofaciens (Prokaryotes > Bacteria > Actinomycetota > Streptomyces)
The steps and any description are KEGG's general ones. This genome's genes are matched to them by orthology.

## Reaction sequence 1
(1) Pyruvate => (S)-2-Acetolactate. (S)-2-Acetolactate + CO2 <=> 2 Pyruvate (R00226, EC 2.2.1.6). Catalysed by acetolactate synthase I/II/III large subunit: SAM23877_2802, SAM23877_2852, ilvI (SAM23877_5262); acetolactate synthase I/III small subunit: ilvH (SAM23877_5263).
(2) (S)-2-Acetolactate <=> 3-Hydroxy-3-methyl-2-oxobutanoic acid (R05071, EC 1.1.1.86). Catalysed by ketol-acid reductoisomerase: ilvC (SAM23877_5264).
(3) 3-Hydroxy-3-methyl-2-oxobutanoic acid => (R)-2,3-Dihydroxy-3-methylbutanoate. (R)-2,3-Dihydroxy-3-methylbutanoate + NADP+ <=> 3-Hydroxy-3-methyl-2-oxobutanoic acid + NADPH + H+ (R04440, EC 1.1.1.86). Catalysed by ketol-acid reductoisomerase: ilvC.
  Alternative to steps 2-3: (S)-2-Acetolactate => (R)-2,3-Dihydroxy-3-methylbutanoate. (R)-2,3-Dihydroxy-3-methylbutanoate + NADP+ <=> (S)-2-Acetolactate + NADPH + H+ (R04439, EC 1.1.1.86). Catalysed by ketol-acid reductoisomerase: ilvC.
(4) (R)-2,3-Dihydroxy-3-methylbutanoate => 3-Methyl-2-oxobutanoic acid. (R)-2,3-Dihydroxy-3-methylbutanoate <=> 3-Methyl-2-oxobutanoic acid + H2O (R04441, EC 4.2.1.9). Catalysed by dihydroxy-acid dehydratase: ilvD (SAM23877_4216).
(5) 3-Methyl-2-oxobutanoic acid <=> L-Valine. L-Valine + 2-Oxoglutarate <=> 3-Methyl-2-oxobutanoic acid + L-Glutamate (R01214, EC 2.6.1.42). Catalysed by branched-chain amino acid aminotransferase: SAM23877_1599, ilvE (SAM23877_5274).
(6) New starting compound: 2-Oxobutanoate => (S)-2-Aceto-2-hydroxybutanoate. Pyruvate + 2-Oxobutanoate <=> (S)-2-Aceto-2-hydroxybutanoate + CO2 (R08648, EC 2.2.1.6). Catalysed by acetolactate synthase I/II/III large subunit: SAM23877_2802, SAM23877_2852, ilvI; acetolactate synthase I/III small subunit: ilvH.
(7) (S)-2-Aceto-2-hydroxybutanoate <=> (R)-3-Hydroxy-3-methyl-2-oxopentanoate (R05069, EC 1.1.1.86). Catalysed by ketol-acid reductoisomerase: ilvC.
(8) (R)-3-Hydroxy-3-methyl-2-oxopentanoate => (R)-2,3-Dihydroxy-3-methylpentanoate. (R)-2,3-Dihydroxy-3-methylpentanoate + NADP+ <=> (R)-3-Hydroxy-3-methyl-2-oxopentanoate + NADPH + H+ (R05068, EC 1.1.1.86). Catalysed by ketol-acid reductoisomerase: ilvC.
(9) (R)-2,3-Dihydroxy-3-methylpentanoate => (S)-3-Methyl-2-oxopentanoic acid. (R)-2,3-Dihydroxy-3-methylpentanoate <=> (S)-3-Methyl-2-oxopentanoic acid + H2O (R05070, EC 4.2.1.9). Catalysed by dihydroxy-acid dehydratase: ilvD.
(10) (S)-3-Methyl-2-oxopentanoic acid <=> L-Isoleucine. L-Isoleucine + 2-Oxoglutarate <=> (S)-3-Methyl-2-oxopentanoic acid + L-Glutamate (R02199, EC 2.6.1.42). Catalysed by branched-chain amino acid aminotransferase: SAM23877_1599, ilvE.

## Reaction sequence 2
(1) L-Aspartate => 4-Phospho-L-aspartate. ATP + L-Aspartate <=> ADP + 4-Phospho-L-aspartate (R00480, EC 2.7.2.4). Catalysed by aspartate kinase: ask (SAM23877_4004).
(2) 4-Phospho-L-aspartate => L-Aspartate 4-semialdehyde. L-Aspartate 4-semialdehyde + Orthophosphate + NADP+ <=> 4-Phospho-L-aspartate + NADPH + H+ (R02291, EC 1.2.1.11). Catalysed by aspartate-semialdehyde dehydrogenase: asd (SAM23877_2690), asd (SAM23877_4005).
(3) L-Aspartate 4-semialdehyde => (2S,4S)-4-Hydroxy-2,3,4,5-tetrahydrodipicolinate. L-Aspartate 4-semialdehyde + Pyruvate <=> (2S,4S)-4-Hydroxy-2,3,4,5-tetrahydrodipicolinate + H2O (R10147, EC 4.3.3.7). Catalysed by 4-hydroxy-tetrahydrodipicolinate synthase: SAM23877_0388, SAM23877_1964, dapA (SAM23877_1985), dapA (SAM23877_5446).
(4) (2S,4S)-4-Hydroxy-2,3,4,5-tetrahydrodipicolinate => 2,3,4,5-Tetrahydrodipicolinate. 2,3,4,5-Tetrahydrodipicolinate + NAD+ + H2O <=> (2S,4S)-4-Hydroxy-2,3,4,5-tetrahydrodipicolinate + NADH + H+ (R04198, EC 1.17.1.8). Catalysed by 4-hydroxy-tetrahydrodipicolinate reductase: dapB (SAM23877_5441). Alternatively: 2,3,4,5-Tetrahydrodipicolinate + NADP+ + H2O <=> (2S,4S)-4-Hydroxy-2,3,4,5-tetrahydrodipicolinate + NADPH + H+ (R04199, EC 1.17.1.8). Catalysed by 4-hydroxy-tetrahydrodipicolinate reductase: dapB.
(5) 2,3,4,5-Tetrahydrodipicolinate => N-Succinyl-2-L-amino-6-oxoheptanedioate. Succinyl-CoA + 2,3,4,5-Tetrahydrodipicolinate + H2O <=> CoA + N-Succinyl-2-L-amino-6-oxoheptanedioate (R04365, EC 2.3.1.117). Catalysed by 2,3,4,5-tetrahydropyridine-2,6-dicarboxylate N-succinyltransferase: dapD (SAM23877_1987).
(6) N-Succinyl-2-L-amino-6-oxoheptanedioate => N-Succinyl-LL-2,6-diaminoheptanedioate. N-Succinyl-LL-2,6-diaminoheptanedioate + 2-Oxoglutarate <=> N-Succinyl-2-L-amino-6-oxoheptanedioate + L-Glutamate (R04475, EC 2.6.1.17). Catalysed by acetylornithine/N-succinyldiaminopimelate aminotransferase: argD (SAM23877_1632); N-succinyldiaminopimelate aminotransferase: dapC (SAM23877_3963).
(7) N-Succinyl-LL-2,6-diaminoheptanedioate => LL-2,6-Diaminoheptanedioate. N-Succinyl-LL-2,6-diaminoheptanedioate + H2O <=> Succinate + LL-2,6-Diaminoheptanedioate (R02734, EC 3.5.1.18). Catalysed by succinyl-diaminopimelate desuccinylase: dapE (SAM23877_4918).
(8) LL-2,6-Diaminoheptanedioate <=> meso-2,6-Diaminoheptanedioate (R02735, EC 5.1.1.7). Catalysed by diaminopimelate epimerase: dapF (SAM23877_5496).
(9) meso-2,6-Diaminoheptanedioate => L-Lysine. meso-2,6-Diaminoheptanedioate <=> L-Lysine + CO2 (R00451, EC 4.1.1.20). Catalysed by diaminopimelate decarboxylase: SAM23877_0668, SAM23877_3125, lysA (SAM23877_5097).

## Reaction sequence 3 (genes listed for only part of it)
(1) L-Aspartate => 4-Phospho-L-aspartate. Reaction R00480 (ask), as in step 1 of reaction sequence 2.
(2) 4-Phospho-L-aspartate => L-Aspartate 4-semialdehyde. Reaction R02291 (asd), as in step 2 of reaction sequence 2.
(3) L-Aspartate 4-semialdehyde => L-Homoserine. L-Homoserine + NAD+ <=> L-Aspartate 4-semialdehyde + NADH + H+ (R01773, EC 1.1.1.3). Catalysed by homoserine dehydrogenase: hom (SAM23877_5098). Alternatively: L-Homoserine + NADP+ <=> L-Aspartate 4-semialdehyde + NADPH + H+ (R01775, EC 1.1.1.3). Catalysed by homoserine dehydrogenase: hom.
(4) L-Homoserine => O-Succinyl-L-homoserine. Succinyl-CoA + L-Homoserine <=> CoA + O-Succinyl-L-homoserine (R01777, EC 2.3.1.46). Catalysed by homoserine O-acetyltransferase/O-succinyltransferase: metX (SAM23877_7299).
(5) O-Succinyl-L-homoserine => L-Cystathionine. O-Succinyl-L-homoserine + L-Cysteine <=> L-Cystathionine + Succinate (R03260, EC 2.5.1.48). Catalysed by cystathionine gamma-synthase: metB (SAM23877_4774).
(6) From the product of step 3: L-Homoserine => O-Phospho-L-homoserine. ATP + L-Homoserine <=> ADP + O-Phospho-L-homoserine (R01771, EC 2.7.1.39). Catalysed by homoserine kinase: thrB (SAM23877_5100); homoserine kinase type II: SAM23877_6292.
(7) O-Phospho-L-homoserine => L-Cystathionine. Reaction R13363. No gene is listed for this step.
(8) L-Cystathionine => L-Homocysteine. L-Cystathionine + H2O <=> L-Homocysteine + Ammonia + Pyruvate (R01286, EC 4.4.1.13). Catalysed by cysteine-S-conjugate beta-lyase: SAM23877_6795, malY (SAM23877_7056).
(9) L-Homocysteine => L-Methionine. 5-Methyltetrahydrofolate + L-Homocysteine <=> Tetrahydrofolate + L-Methionine (R00946, EC 2.1.1.13). Catalysed by 5-methyltetrahydrofolate--homocysteine methyltransferase: metH (SAM23877_1712).

## Reaction sequence 4
(1) 5-Phospho-alpha-D-ribose 1-diphosphate => 1-(5-Phospho-D-ribosyl)-ATP. 1-(5-Phospho-D-ribosyl)-ATP + Diphosphate <=> ATP + 5-Phospho-alpha-D-ribose 1-diphosphate (R01071, EC 2.4.2.17). Catalysed by ATP phosphoribosyltransferase: hisG (SAM23877_1499).
(2) 1-(5-Phospho-D-ribosyl)-ATP => Phosphoribosyl-AMP. 1-(5-Phospho-D-ribosyl)-ATP + H2O <=> Phosphoribosyl-AMP + Diphosphate (R04035, EC 3.6.1.31). Catalysed by phosphoribosyl-ATP pyrophosphohydrolase: hisE (SAM23877_1500).
(3) Phosphoribosyl-AMP => 5-(5-Phospho-D-ribosylaminoformimino)-1-(5-phosphoribosyl)-imidazole-4-carboxamide. Phosphoribosyl-AMP + H2O <=> 5-(5-Phospho-D-ribosylaminoformimino)-1-(5-phosphoribosyl)-imidazole-4-carboxamide (R04037, EC 3.5.4.19). Catalysed by phosphoribosyl-AMP cyclohydrolase: hisI (SAM23877_2131).
(4) 5-(5-Phospho-D-ribosylaminoformimino)-1-(5-phosphoribosyl)-imidazole-4-carboxamide <=> N-(5'-Phospho-D-1'-ribulosylformimino)-5-amino-1-(5''-phospho-D-ribosyl)-4-imidazolecarboxamide (R04640, EC 5.3.1.16). Catalysed by phosphoribosyl isomerase A: priA (SAM23877_2136).
(5) N-(5'-Phospho-D-1'-ribulosylformimino)-5-amino-1-(5''-phospho-D-ribosyl)-4-imidazolecarboxamide => D-erythro-1-(Imidazol-4-yl)glycerol 3-phosphate. N-(5'-Phospho-D-1'-ribulosylformimino)-5-amino-1-(5''-phospho-D-ribosyl)-4-imidazolecarboxamide + L-Glutamine <=> D-erythro-1-(Imidazol-4-yl)glycerol 3-phosphate + 1-(5'-Phosphoribosyl)-5-amino-4-imidazolecarboxamide + L-Glutamate (R04558, EC 4.3.2.10). Catalysed by imidazole glycerol-phosphate synthase subunit HisF: hisF (SAM23877_2134); imidazole glycerol-phosphate synthase subunit HisH: hisH (SAM23877_2137).
(6) D-erythro-1-(Imidazol-4-yl)glycerol 3-phosphate => 3-(Imidazol-4-yl)-2-oxopropyl phosphate. D-erythro-1-(Imidazol-4-yl)glycerol 3-phosphate <=> 3-(Imidazol-4-yl)-2-oxopropyl phosphate + H2O (R03457, EC 4.2.1.19). Catalysed by imidazoleglycerol-phosphate dehydratase: hisB (SAM23877_2139).
(7) 3-(Imidazol-4-yl)-2-oxopropyl phosphate => L-Histidinol phosphate. L-Histidinol phosphate + 2-Oxoglutarate <=> 3-(Imidazol-4-yl)-2-oxopropyl phosphate + L-Glutamate (R03243, EC 2.6.1.9). Catalysed by histidinol-phosphate aminotransferase: SAM23877_1932, hisC (SAM23877_2140), pat (SAM23877_3721).
(8) L-Histidinol phosphate => L-Histidinol. L-Histidinol phosphate + H2O <=> L-Histidinol + Orthophosphate (R03013, EC 3.1.3.15). Catalysed by histidinol-phosphatase: hisN (SAM23877_4996).
(9) L-Histidinol => L-Histidinal. L-Histidinol + NAD+ <=> L-Histidinal + NADH + H+ (R03012, EC 1.1.1.23). Catalysed by histidinol dehydrogenase: hisD (SAM23877_2141).
(10) L-Histidinal => L-Histidine. L-Histidinal + H2O + NAD+ <=> L-Histidine + NADH + H+ (R01163, EC 1.1.1.23). Catalysed by histidinol dehydrogenase: hisD.

## Reaction sequence 5
(1) Glycerone phosphate <=> D-Glyceraldehyde 3-phosphate. D-Glyceraldehyde 3-phosphate <=> Glycerone phosphate (R01015, EC 5.3.1.1). Catalysed by triosephosphate isomerase (TIM): SAM23877_0309, tpiA (SAM23877_2021).
(2) D-Glyceraldehyde 3-phosphate <=> 3-Phospho-D-glyceroyl phosphate. D-Glyceraldehyde 3-phosphate + Orthophosphate + NAD+ <=> 3-Phospho-D-glyceroyl phosphate + NADH + H+ (R01061, EC 1.2.1.12). Catalysed by glyceraldehyde 3-phosphate dehydrogenase (phosphorylating): gap (SAM23877_0695), SAM23877_1048, gapA (SAM23877_2023).
(3) 3-Phospho-D-glyceroyl phosphate <=> 3-Phospho-D-glycerate. ATP + 3-Phospho-D-glycerate <=> ADP + 3-Phospho-D-glyceroyl phosphate (R01512, EC 2.7.2.3). Catalysed by phosphoglycerate kinase: pgk (SAM23877_2022).
(4) 3-Phospho-D-glycerate <=> 2-Phospho-D-glycerate. 2-Phospho-D-glycerate <=> 3-Phospho-D-glycerate (R01518, EC 5.4.2.11). Catalysed by 2,3-bisphosphoglycerate-dependent phosphoglycerate mutase: gpmA (SAM23877_3487); 2,3-bisphosphoglycerate-dependent phosphoglycerate mutase: SAM23877_3928, SAM23877_4044, SAM23877_6505.
(5) 2-Phospho-D-glycerate <=> Phosphoenolpyruvate. 2-Phospho-D-glycerate <=> Phosphoenolpyruvate + H2O (R00658, EC 4.2.1.11). Catalysed by enolase 1/2/3: eno (SAM23877_3146).
(6) Phosphoenolpyruvate => Pyruvate. ATP + Pyruvate <=> ADP + Phosphoenolpyruvate (R00200, EC 2.7.1.40). Catalysed by pyruvate kinase: pyk (SAM23877_2099), pyk (SAM23877_5167).

## Reaction sequence 6
(1) L-Glutamate => N-Acetyl-L-glutamate. Acetyl-CoA + L-Glutamate <=> CoA + N-Acetyl-L-glutamate (R00259, EC 2.3.1.1). Catalysed by amino-acid N-acetyltransferase: argA (SAM23877_4187); glutamate N-acetyltransferase / amino-acid N-acetyltransferase: argJ (SAM23877_1634); N-acetylglutamate synthase: SAM23877_4912.
(2) N-Acetyl-L-glutamate => N-Acetyl-L-glutamate 5-phosphate. ATP + N-Acetyl-L-glutamate <=> ADP + N-Acetyl-L-glutamate 5-phosphate (R02649, EC 2.7.2.8). Catalysed by acetylglutamate kinase: argB (SAM23877_1633).
(3) N-Acetyl-L-glutamate 5-phosphate => N-Acetyl-L-glutamate 5-semialdehyde. N-Acetyl-L-glutamate 5-semialdehyde + Orthophosphate + NADP+ <=> N-Acetyl-L-glutamate 5-phosphate + NADPH + H+ (R03443, EC 1.2.1.38). Catalysed by N-acetyl-gamma-glutamyl-phosphate reductase: argC (SAM23877_1635).
(4) N-Acetyl-L-glutamate 5-semialdehyde => N-Acetylornithine. N-Acetylornithine + 2-Oxoglutarate <=> N-Acetyl-L-glutamate 5-semialdehyde + L-Glutamate (R02283, EC 2.6.1.11). Catalysed by acetylornithine/N-succinyldiaminopimelate aminotransferase: argD.
(5) N-Acetylornithine => L-Ornithine. N-Acetylornithine + L-Glutamate <=> L-Ornithine + N-Acetyl-L-glutamate (R02282, EC 2.3.1.35). Catalysed by glutamate N-acetyltransferase / amino-acid N-acetyltransferase: argJ.

## Reaction sequence 7
(1) D-Fructose 6-phosphate + D-Glyceraldehyde 3-phosphate <=> D-Erythrose 4-phosphate + D-Xylulose 5-phosphate (R01067, EC 2.2.1.1). Catalysed by transketolase: tkt (SAM23877_2005), SAM23877_6201, tkt (SAM23877_6322).
(2) D-Erythrose 4-phosphate + D-Fructose 6-phosphate <=> Sedoheptulose 7-phosphate + D-Glyceraldehyde 3-phosphate. Sedoheptulose 7-phosphate + D-Glyceraldehyde 3-phosphate <=> D-Erythrose 4-phosphate + D-Fructose 6-phosphate (R08575, EC 2.2.1.2). Catalysed by transaldolase: tal (SAM23877_2006), tal (SAM23877_6321).
(3) Sedoheptulose 7-phosphate + D-Glyceraldehyde 3-phosphate <=> D-Ribose 5-phosphate + D-Xylulose 5-phosphate (R01641, EC 2.2.1.1). Catalysed by transketolase: tkt, SAM23877_6201.
(4) D-Xylulose 5-phosphate <=> D-Ribulose 5-phosphate. D-Ribulose 5-phosphate <=> D-Xylulose 5-phosphate (R01529, EC 5.1.3.1). Catalysed by ribulose-phosphate 3-epimerase: rpe (SAM23877_1523).
(5) D-Ribulose 5-phosphate <=> D-Ribose 5-phosphate. D-Ribose 5-phosphate <=> D-Ribulose 5-phosphate (R01056, EC 5.3.1.6). Catalysed by ribose 5-phosphate isomerase B: rpiB (SAM23877_2677).

## Reaction sequence 8
(1) 3-Phospho-D-glycerate <=> 3-Phosphonooxypyruvate. 3-Phospho-D-glycerate + NAD+ <=> 3-Phosphonooxypyruvate + NADH + H+ (R01513, EC 1.1.1.95). Catalysed by D-3-phosphoglycerate dehydrogenase / 2-oxoglutarate reductase: serA (SAM23877_5265).
(2) 3-Phosphonooxypyruvate <=> O-Phospho-L-serine. O-Phospho-L-serine + 2-Oxoglutarate <=> 3-Phosphonooxypyruvate + L-Glutamate (R04173, EC 2.6.1.52). Catalysed by phosphoserine aminotransferase: serC (SAM23877_3359).
(3) O-Phospho-L-serine => L-Serine. O-Phospho-L-serine + H2O <=> L-Serine + Orthophosphate (R00582, EC 3.1.3.3). Catalysed by phosphoserine phosphatase: serB (SAM23877_1875).

## Reaction sequence 9
(1) Oxaloacetate + Acetyl-CoA => Citrate. Citrate + CoA <=> Acetyl-CoA + H2O + Oxaloacetate (R00351, EC 2.3.3.1). Catalysed by citrate synthase: gltA (SAM23877_2765), citA (SAM23877_3339).
(2) Citrate => Isocitrate. Citrate <=> cis-Aconitate + H2O (R01325, EC 4.2.1.3). Catalysed by aconitate hydratase: acnA (SAM23877_5716). Then: Isocitrate <=> cis-Aconitate + H2O (R01900, EC 4.2.1.3). Catalysed by aconitate hydratase: acnA. Alternatively: Citrate <=> Isocitrate (R01324, EC 4.2.1.3). Catalysed by aconitate hydratase: acnA.
(3) Isocitrate => 2-Oxoglutarate. Isocitrate + NADP+ <=> Oxalosuccinate + NADPH + H+ (R01899, EC 1.1.1.42). Catalysed by isocitrate dehydrogenase: icd (SAM23877_6536). Then: Oxalosuccinate <=> 2-Oxoglutarate + CO2 (R00268, EC 1.1.1.42). Catalysed by isocitrate dehydrogenase: icd. Alternatively: Isocitrate + NADP+ <=> 2-Oxoglutarate + CO2 + NADPH + H+ (R00267, EC 1.1.1.42). Catalysed by isocitrate dehydrogenase: icd.

## Reaction sequence 10
(1) L-Glutamate => L-Glutamyl 5-phosphate. ATP + L-Glutamate <=> ADP + L-Glutamyl 5-phosphate (R00239, EC 2.7.2.11). Catalysed by glutamate 5-kinase: proB (SAM23877_2637).
(2) L-Glutamyl 5-phosphate => L-Glutamate 5-semialdehyde. L-Glutamate 5-semialdehyde + Orthophosphate + NADP+ <=> L-Glutamyl 5-phosphate + NADPH + H+ (R03313, EC 1.2.1.41). Catalysed by glutamate-5-semialdehyde dehydrogenase: proA (SAM23877_2635).
(3) L-Glutamate 5-semialdehyde => (S)-1-Pyrroline-5-carboxylate. L-Glutamate 5-semialdehyde <=> (S)-1-Pyrroline-5-carboxylate + H2O (R03314). Non-enzymatic.
(4) (S)-1-Pyrroline-5-carboxylate => L-Proline. L-Proline + NADP+ <=> (S)-1-Pyrroline-5-carboxylate + NADPH + H+ (R01251, EC 1.5.1.2). Catalysed by pyrroline-5-carboxylate reductase: proC (SAM23877_4223).

## Reaction sequence 11
(1) Carbamoyl phosphate + L-Ornithine => L-Citrulline. Carbamoyl phosphate + L-Ornithine <=> Orthophosphate + L-Citrulline (R01398, EC 2.1.3.3). Catalysed by ornithine carbamoyltransferase: argI (SAM23877_5691).
(2) L-Citrulline + L-Aspartate => N-(L-Arginino)succinate. ATP + L-Citrulline + L-Aspartate <=> AMP + Diphosphate + N-(L-Arginino)succinate (R01954, EC 6.3.4.5). Catalysed by argininosuccinate synthase: argG (SAM23877_1051).
(3) N-(L-Arginino)succinate => L-Arginine + Fumarate. N-(L-Arginino)succinate <=> Fumarate + L-Arginine (R01086, EC 4.3.2.1). Catalysed by argininosuccinate lyase: argH (SAM23877_1625).

## Reaction sequence 12
(1) L-Serine + L-Homocysteine => L-Cystathionine. L-Serine + L-Homocysteine <=> L-Cystathionine + H2O (R01290, EC 4.2.1.22). Catalysed by cystathionine beta-synthase: cbs (SAM23877_3129).
(2) L-Cystathionine => L-Cysteine. L-Cystathionine + H2O <=> L-Cysteine + Ammonia + 2-Oxobutanoate (R01001, EC 4.4.1.1). Catalysed by cystathionine gamma-lyase: cysA (SAM23877_3735).

## Reaction sequence 13 (genes listed for only part of it)
(1) Phosphoenolpyruvate + D-Erythrose 4-phosphate => 2-Dehydro-3-deoxy-D-arabino-heptonate 7-phosphate. Phosphoenolpyruvate + D-Erythrose 4-phosphate + H2O <=> 2-Dehydro-3-deoxy-D-arabino-heptonate 7-phosphate + Orthophosphate (R01826, EC 2.5.1.54). Catalysed by 3-deoxy-7-phosphoheptulonate synthase: aroH (SAM23877_2209).
(2) 2-Dehydro-3-deoxy-D-arabino-heptonate 7-phosphate => 3-Dehydroquinate. 2-Dehydro-3-deoxy-D-arabino-heptonate 7-phosphate <=> 3-Dehydroquinate + Orthophosphate (R03083, EC 4.2.3.4). Catalysed by 3-dehydroquinate synthase: aroB (SAM23877_1546).
(3) 3-Dehydroquinate => 3-Dehydroshikimate. 3-Dehydroquinate <=> 3-Dehydroshikimate + H2O (R03084, EC 4.2.1.10). Catalysed by 3-dehydroquinate dehydratase II: aroQ (SAM23877_2038).
(4) 3-Dehydroshikimate => Shikimate. Reaction R02413. No gene is listed for this step.
(5) Shikimate => Shikimate 3-phosphate. ATP + Shikimate <=> ADP + Shikimate 3-phosphate (R02412, EC 2.7.1.71). Catalysed by shikimate kinase: aroK (SAM23877_1547).
(6) Shikimate 3-phosphate => 5-O-(1-Carboxyvinyl)-3-phosphoshikimate. Phosphoenolpyruvate + Shikimate 3-phosphate <=> Orthophosphate + 5-O-(1-Carboxyvinyl)-3-phosphoshikimate (R03460, EC 2.5.1.19). Catalysed by 3-phosphoshikimate 1-carboxyvinyltransferase: aroA (SAM23877_5000).
(7) 5-O-(1-Carboxyvinyl)-3-phosphoshikimate => Chorismate. 5-O-(1-Carboxyvinyl)-3-phosphoshikimate <=> Chorismate + Orthophosphate (R01714, EC 4.2.3.5). Catalysed by chorismate synthase: aroC (SAM23877_1548).

## Reaction sequence 14
(1) Chorismate => Anthranilate. Chorismate + Ammonia <=> Anthranilate + Pyruvate + H2O (R00985, EC 4.1.3.27). Catalysed by anthranilate synthase component I: trpE (SAM23877_2130). Alternatively: Chorismate + L-Glutamine <=> Anthranilate + Pyruvate + L-Glutamate (R00986, EC 4.1.3.27). Catalysed by anthranilate synthase component I: trpE.
(2) Anthranilate => N-(5-Phospho-D-ribosyl)anthranilate. N-(5-Phospho-D-ribosyl)anthranilate + Diphosphate <=> Anthranilate + 5-Phospho-alpha-D-ribose 1-diphosphate (R01073, EC 2.4.2.18). Catalysed by anthranilate phosphoribosyltransferase: trpD (SAM23877_2243).
(3) N-(5-Phospho-D-ribosyl)anthranilate <=> 1-(2-Carboxyphenylamino)-1-deoxy-D-ribulose 5-phosphate (R03509, EC 5.3.1.24). Catalysed by phosphoribosyl isomerase A: priA.
(4) 1-(2-Carboxyphenylamino)-1-deoxy-D-ribulose 5-phosphate => Indoleglycerol phosphate. 1-(2-Carboxyphenylamino)-1-deoxy-D-ribulose 5-phosphate <=> Indoleglycerol phosphate + CO2 + H2O (R03508, EC 4.1.1.48). Catalysed by indole-3-glycerol phosphate synthase: trpC (SAM23877_2126).
(5) Indoleglycerol phosphate => L-Tryptophan. L-Serine + Indoleglycerol phosphate <=> L-Tryptophan + D-Glyceraldehyde 3-phosphate + H2O (R02722, EC 4.2.1.20). Catalysed by tryptophan synthase alpha chain: trpA (SAM23877_2123); tryptophan synthase beta chain: trpB (SAM23877_2124).

## Reaction sequence 15
(1) Chorismate <=> Prephenate (R01715, EC 5.4.99.5). Catalysed by chorismate mutase: SAM23877_2105; chorismate mutase: SAM23877_4598; chorismate mutase: SAM23877_1820.
(2) Prephenate => Phenylpyruvate. Prephenate <=> Phenylpyruvate + H2O + CO2 (R01373, EC 4.2.1.51). Catalysed by prephenate dehydratase: pheA (SAM23877_3702).
(3) Phenylpyruvate => L-Phenylalanine. L-Phenylalanine + 2-Oxoglutarate <=> Phenylpyruvate + L-Glutamate (R00694, EC 2.6.1.1, 2.6.1.9). Catalysed by aspartate aminotransferase: aspC (SAM23877_4464); histidinol-phosphate aminotransferase: SAM23877_1932, hisC, pat.

## Reaction sequence 16
(1) Chorismate => Prephenate. Reaction R01715 (SAM23877_2105, SAM23877_4598, SAM23877_1820), as in step 1 of reaction sequence 15.
(2) Prephenate => 3-(4-Hydroxyphenyl)pyruvate. Prephenate + NAD+ <=> 3-(4-Hydroxyphenyl)pyruvate + CO2 + NADH + H+ (R01728, EC 1.3.1.12). Catalysed by prephenate dehydrogenase: novF (SAM23877_1819), novF (SAM23877_5649).
(3) 3-(4-Hydroxyphenyl)pyruvate => L-Tyrosine. L-Tyrosine + 2-Oxoglutarate <=> 3-(4-Hydroxyphenyl)pyruvate + L-Glutamate (R00734, EC 2.6.1.1, 2.6.1.9). Catalysed by aspartate aminotransferase: aspC; histidinol-phosphate aminotransferase: SAM23877_1932, hisC, pat.

## Reaction sequence 17 (genes listed for only part of it)
(1) D-Ribulose 5-phosphate + Formaldehyde <=> D-arabino-Hex-3-ulose 6-phosphate. Reaction R05338. No gene is listed for this step.
(2) D-arabino-Hex-3-ulose 6-phosphate <=> D-Fructose 6-phosphate (R05339, EC 5.3.1.27). Catalysed by 6-phospho-3-hexuloisomerase: rmpB (SAM23877_0308).
(3) D-Fructose 6-phosphate <=> D-Fructose 1,6-bisphosphate. ATP + D-Fructose 6-phosphate <=> ADP + D-Fructose 1,6-bisphosphate (R00756, EC 2.7.1.11). Catalysed by ATP-dependent phosphofructokinase / diphosphate-dependent phosphofructokinase: pfkA (SAM23877_1294), pfkA (SAM23877_2215), pfkA (SAM23877_5170).
(4) D-Fructose 1,6-bisphosphate <=> D-Glyceraldehyde 3-phosphate. D-Fructose 1,6-bisphosphate <=> Glycerone phosphate + D-Glyceraldehyde 3-phosphate (R01068, EC 4.1.2.13). Catalysed by fructose-bisphosphate aldolase, class II: SAM23877_1132, fba (SAM23877_3969).

## Reaction sequence 18 (genes listed for only part of it)
(1) Pyruvate => (R)-2-Methylmalate. Reaction R07399. No gene is listed for this step.
(2) (R)-2-Methylmalate => 2-Methylmaleate. (R)-2-Methylmalate <=> 2-Methylmaleate + H2O (R03896, EC 4.2.1.35). Catalysed by 3-isopropylmalate/(R)-2-methylmalate dehydratase large subunit: leuC (SAM23877_5305); 3-isopropylmalate/(R)-2-methylmalate dehydratase small subunit: leuD (SAM23877_5306).
(3) 2-Methylmaleate => D-erythro-3-Methylmalate. 2-Methylmaleate + H2O <=> D-erythro-3-Methylmalate (R03898, EC 4.2.1.35). Catalysed by 3-isopropylmalate/(R)-2-methylmalate dehydratase large subunit: leuC; 3-isopropylmalate/(R)-2-methylmalate dehydratase small subunit: leuD.
(4) D-erythro-3-Methylmalate => 2-Oxobutanoate. 2-Oxobutanoate + CO2 + NADH + H+ <=> D-erythro-3-Methylmalate + NAD+ (R00994, EC 1.1.1.85). Catalysed by 3-isopropylmalate dehydrogenase: leuB (SAM23877_5273).

## Further reactions
  L-Threonine => 2-Oxobutanoate. L-Threonine <=> 2-Oxobutanoate + Ammonia (R00996, EC 4.3.1.19). Catalysed by threonine dehydratase: SAM23877_0921, SAM23877_4778, SAM23877_7330.
  L-Methionine => S-Adenosyl-L-methionine. Orthophosphate + Diphosphate + S-Adenosyl-L-methionine <=> ATP + L-Methionine + H2O (R00177, EC 2.5.1.6). Catalysed by S-adenosylmethionine synthetase: metK (SAM23877_1528), SAM23877_4042.
  O-Phospho-L-homoserine => L-Threonine. O-Phospho-L-homoserine + H2O <=> L-Threonine + Orthophosphate (R01466, EC 4.2.3.1). Catalysed by threonine synthase: SAM23877_3413, thrC (SAM23877_5099).
  L-Arogenate => L-Phenylalanine. L-Arogenate <=> L-Phenylalanine + H2O + CO2 (R00691, EC 4.2.1.51). Catalysed by prephenate dehydratase: pheA.
  O-Acetyl-L-serine + Hydrogen sulfide => L-Cysteine. O-Acetyl-L-serine + Hydrogen sulfide <=> L-Cysteine + Acetate (R00897, EC 2.5.1.47). Catalysed by cysteine synthase: SAM23877_1124.
  D-Ribose 5-phosphate => 5-Phospho-alpha-D-ribose 1-diphosphate. ATP + D-Ribose 5-phosphate <=> AMP + 5-Phospho-alpha-D-ribose 1-diphosphate (R01049, EC 2.7.6.1). Catalysed by ribose-phosphate pyrophosphokinase: prsA (SAM23877_3172), SAM23877_6738.
  L-Aspartate 4-semialdehyde => L-2,4-Diaminobutanoate. L-Glutamate + L-Aspartate 4-semialdehyde <=> 2-Oxoglutarate + L-2,4-Diaminobutanoate (R06977, EC 2.6.1.76). Catalysed by diaminobutyrate-2-oxoglutarate transaminase: ectB (SAM23877_1939), SAM23877_5502.
  Pyruvate => Oxaloacetate. ATP + Pyruvate + HCO3- <=> ADP + Orthophosphate + Oxaloacetate (R00344, EC 6.4.1.1). Catalysed by pyruvate carboxylase: pyc (SAM23877_6980).
  3-Methyl-2-oxobutanoic acid => alpha-Isopropylmalate. alpha-Isopropylmalate + CoA <=> Acetyl-CoA + 3-Methyl-2-oxobutanoic acid + H2O (R01213, EC 2.3.3.13). Catalysed by 2-isopropylmalate synthase: leuA (SAM23877_2578), SAM23877_5281.
  alpha-Isopropylmalate => (2R,3S)-3-Isopropylmalate. (2R,3S)-3-Isopropylmalate <=> alpha-Isopropylmalate (R10170, EC 4.2.1.33). Catalysed by 3-isopropylmalate/(R)-2-methylmalate dehydratase large subunit: leuC; 3-isopropylmalate/(R)-2-methylmalate dehydratase small subunit: leuD.
  (2R,3S)-3-Isopropylmalate => 4-Methyl-2-oxopentanoate. (2R,3S)-3-Isopropylmalate + NAD+ <=> 4-Methyl-2-oxopentanoate + CO2 + NADH + H+ (R10052, EC 1.1.1.85). Catalysed by 3-isopropylmalate dehydrogenase: leuB.
  L-Aspartate <=> Oxaloacetate. L-Aspartate + 2-Oxoglutarate <=> Oxaloacetate + L-Glutamate (R00355, EC 2.6.1.1). Catalysed by aspartate aminotransferase: aspC.
  L-Glutamate => L-Glutamine. ATP + L-Glutamate + Ammonia <=> ADP + Orthophosphate + L-Glutamine (R00253, EC 6.3.1.2). Catalysed by glutamine synthetase: SAM23877_0177, SAM23877_1667, glnA (SAM23877_2293), glnII (SAM23877_2301), glnA (SAM23877_2329), SAM23877_6449, SAM23877_7496.
  L-Glutamine => L-Glutamate. 2 L-Glutamate + NADP+ <=> L-Glutamine + 2-Oxoglutarate + NADPH + H+ (R00114, EC 1.4.1.13). Catalysed by glutamate synthase (NADPH) large chain: gltB (SAM23877_2113); glutamate synthase (NADPH) small chain: gltD (SAM23877_2056), gltD (SAM23877_2112).
  L-Threonine <=> Glycine. L-Threonine <=> Glycine + Acetaldehyde (R00751, EC 4.1.2.48). Catalysed by threonine aldolase: ltaE (SAM23877_1174).
  Glycine <=> L-Serine. 5,10-Methylenetetrahydrofolate + Glycine + H2O <=> Tetrahydrofolate + L-Serine (R00945, EC 2.1.2.1). Catalysed by glycine hydroxymethyltransferase: glyA (SAM23877_4653), glyA (SAM23877_5109), glyA (SAM23877_5207).
  L-Serine => Pyruvate. L-Serine <=> Pyruvate + Ammonia (R00220, EC 4.3.1.17, 4.3.1.19). Catalysed by L-serine dehydratase: sdaA (SAM23877_5206); threonine dehydratase: SAM23877_0921, SAM23877_4778, SAM23877_7330.
  2-Oxoglutarate <=> L-Glutamate. L-Alanine + 2-Oxoglutarate <=> Pyruvate + L-Glutamate (R00258, EC 2.6.1.2). Catalysed by alanine-synthesizing transaminase: yfbQ (SAM23877_4797), yfbQ (SAM23877_5960).
  (S)-1-Pyrroline-5-carboxylate => L-Proline. L-Proline + NAD+ <=> (S)-1-Pyrroline-5-carboxylate + NADH + H+ (R01248, EC 1.5.1.2). Catalysed by pyrroline-5-carboxylate reductase: proC.
  O-Phospho-L-serine => L-Cysteine. O-Phospho-L-serine + Hydrogen sulfide <=> L-Cysteine + Orthophosphate (R07274, EC 2.5.1.47). Catalysed by cysteine synthase: SAM23877_1124.
  L-Histidinol => L-Histidine. L-Histidinol + 2 NAD+ + H2O <=> L-Histidine + 2 NADH + 2 H+ (R01158, EC 1.1.1.23). Catalysed by histidinol dehydrogenase: hisD.
  L-Leucine <=> 4-Methyl-2-oxopentanoate. L-Leucine + 2-Oxoglutarate <=> 4-Methyl-2-oxopentanoate + L-Glutamate (R01090, EC 2.6.1.42). Catalysed by branched-chain amino acid aminotransferase: SAM23877_1599, ilvE.

Name of this pathway: Biosynthesis of amino acids - Streptomyces ambofaciens
KEGG pathway samb01230
Class: Pathway map

This map presents a modular architecture of the biosynthesis pathways of twenty amino acids, which may be viewed as consisting of the core part and its extensions. The core part is the KEGG module for conversion of three-carbon compounds from glyceraldehyde-3P to pyruvate, together with the pathways around serine and glycine. This KEGG module is the most conserved one in the KEGG MODULE database and is found in almost all the completely sequenced genomes. The extensions are the pathways containing the reaction modules RM001, RM033, RM032, and RM002 for biosynthesis of branched-chain amino acids (left) and basic amino acids (bottom), and the pathways for biosynthesis of histidine and aromatic amino acids (top right). It is interesting to note that the so-called essential amino acids that cannot be synthesized in human and other organisms generally appear in these extensions. Furthermore, the bottom extension of basic amino acids appears to be most divergent containing multiple pathways for lysine biosynthesis and multiple gene sets for arginine biosynthesis.

## Modules complete in this genome
  Valine/isoleucine biosynthesis, pyruvate => valine / 2-oxobutanoate => isoleucine (M00019)
  Serine biosynthesis, glycerate-3P => serine (M00020)
  Histidine biosynthesis, PRPP => histidine (M00026)
  Ornithine biosynthesis, glutamate => ornithine (M00028)
  Ectoine biosynthesis, aspartate => ectoine (M00033)
  Cysteine biosynthesis, homocysteine + serine => cysteine (M00338)
  Citrate cycle, first carbon oxidation, oxaloacetate => 2-oxoglutarate (M00010)
  Glycolysis, core module involving three-carbon compounds (M00002)
  PRPP biosynthesis, ribose-5P => PRPP (M00005)
  Pentose phosphate pathway, non-oxidative phase, fructose-6P => ribose-5P (M00007)
  Proline biosynthesis, glutamate => proline (M00015)
  Lysine biosynthesis, succinyl-DAP pathway, aspartate => lysine (M00016)
  Methionine biosynthesis, aspartate => homoserine => methionine (M00017)
  Threonine biosynthesis, aspartate => homoserine => threonine (M00018)
  Isoleucine biosynthesis, threonine => 2-oxobutanoate => isoleucine (M00570)
  Leucine biosynthesis, 2-oxoisovalerate => 2-oxoisocaproate (M00432)
  Arginine biosynthesis, ornithine => arginine (M00844)
